376_genome (pavan-kumar-s/community_modelling): PWY66-429
Organism: an organism or community that the file does not name
10 reactions and 11 genes.

- ATP + Acetyl-CoA + H2CO3 => H+ + ADP + Phosphate + Malonyl-CoA in the cytosol. Acetyl-CoA:carbon-dioxide ligase (ADP-forming) (EC 6.4.1.2), encoded by NODE_5_250984_249434 or NODE_6_107480_109015 or NODE_6_109112_110578 or NODE_7_17840_19375 or NODE_7_15776_17287.
- Malonyl-CoA + ACP => CoA + Malonyl-acyl-carrierprotein- in the cytosol. Malonyl-CoA:[acyl-carrier-protein] S-malonyltransferase (EC 2.3.1.86), encoded by NODE_8_175682_177280 or NODE_3_86713_87564.
- H+ + Octanoyl-ACP + Malonyl-acyl-carrierprotein- => CO2 + 3-oxodecanoyl-acp + ACP in the cytosol. Octanoyl-[acyl-carrier protein]:malonyl-[acyl-carrier-protein] C-acyltransferase (decarboxylating) (EC 2.3.1.86), encoded by NODE_8_175682_177280 or NODE_1_840636_839386 or NODE_10_102684_103895 or NODE_12_46972_45974 or NODE_4_289058_290056.
- Acetyl-CoA + ACP <=> CoA + Acetyl-ACP in the cytosol. acetyl-CoA:[acyl-carrier-protein] S-acetyltransferase (EC 2.3.1.86), encoded by NODE_12_46972_45974 or NODE_4_289058_290056 or NODE_8_175682_177280.
- H+ + Malonyl-acyl-carrierprotein- + Acetyl-ACP => CO2 + Acetoacetyl-ACP + ACP in the cytosol. Acyl-[acyl-carrier-protein]:malonyl-[acyl-carrier-protein] C-acyltransferase (decarboxylating) (EC 2.3.1.86), encoded by NODE_8_175682_177280 or NODE_1_840636_839386 or NODE_10_102684_103895 or NODE_12_46972_45974 or NODE_4_289058_290056.
- H+ + Myristoyl-ACP + Malonyl-acyl-carrierprotein- => CO2 + 3-oxohexadecanoyl-acp + ACP in the cytosol. Tetradecanoyl-[acyl-carrier protein]:malonyl-[acyl-carrier-protein] C-acyltransferase (decarboxylating) (EC 2.3.1.86), encoded by NODE_8_175682_177280 or NODE_1_840636_839386 or NODE_10_102684_103895 or NODE_12_46972_45974 or NODE_4_289058_290056.
- H+ + Dodecanoyl-ACP + Malonyl-acyl-carrierprotein- => CO2 + 3-oxotetradecanoyl-acp + ACP in the cytosol. dodecanoyl-[acyl-carrier-protein]:malonyl-[acyl-carrier-protein] C-acyltransferase (decarboxylating) (EC 2.3.1.86), encoded by NODE_8_175682_177280 or NODE_1_840636_839386 or NODE_10_102684_103895 or NODE_12_46972_45974 or NODE_4_289058_290056.
- H+ + Butyryl-ACP + Malonyl-acyl-carrierprotein- => CO2 + 3-Oxohexanoyl-[acp] + ACP in the cytosol. butyryl-[acyl-carrier protein]:malonyl-[acyl-carrier-protein] C-acyltransferase (decarboxylating) (EC 2.3.1.86), encoded by NODE_8_175682_177280 or NODE_1_840636_839386 or NODE_10_102684_103895 or NODE_12_46972_45974 or NODE_4_289058_290056.
- H+ + Decanoyl-ACP + Malonyl-acyl-carrierprotein- => CO2 + 3-oxododecanoyl-acp + ACP in the cytosol. Decanoyl-[acyl-carrier protein]:malonyl-[acyl-carrier-protein] C-acyltransferase (decarboxylating) (EC 2.3.1.86), encoded by NODE_8_175682_177280 or NODE_1_840636_839386 or NODE_10_102684_103895 or NODE_12_46972_45974 or NODE_4_289058_290056.
- H+ + Hexanoyl-ACP + Malonyl-acyl-carrierprotein- => CO2 + 3-oxooctanoyl-acp + ACP in the cytosol. hexanoyl-[acyl-carrier protein]:malonyl-[acyl-carrier-protein] C-acyltransferase (decarboxylating) (EC 2.3.1.86), encoded by NODE_8_175682_177280 or NODE_1_840636_839386 or NODE_10_102684_103895 or NODE_12_46972_45974 or NODE_4_289058_290056.